Wood Ljungadhl Pathway in Blautia obeum ATCC 29174
Subsystem of EMBL GEMs Blautia obeum ATCC 29174, a genome-scale metabolic model of Blautia obeum ATCC 29174. It holds 3 reactions and 11 genes.
The model file names no subsystems; reactions are grouped by the subsystem or pathway that their identifiers have in BiGG, VMH, KEGG or MetaCyc, so a group may be only a fragment of its pathway.

1. CODH/Acetyl-CoA synthase (Wood-Ljundahl)
   CO2 + CoA + H+ + Ferredoxin (reduced form 4:2) + Methylcorrinoid iron sulfur protein => Acetyl-CoA + H2O + Ferredoxin (oxidized form 4:2) + Corrinoid Iron sulfur protein  (cytosol)
   Genes: NQ503_RS07620 and acsV and acsC and acsD and NQ503_RS07585 and cooS and NQ503_RS07575 and acsB

2. Methyltetrahydrofolate:corrinoid/iron-sulfur protein methyltransferase (MeTr)
   5-Methyltetrahydrofolate + Corrinoid Iron sulfur protein <=> 5,6,7,8-Tetrahydrofolate + Methylcorrinoid iron sulfur protein  (cytosol)
   Genes: acsE

3. 5,10-methylenetetrahydrofolate reductase (Ferredoxin) Electron bifurcating
   H+ + 5,10-Methylenetetrahydrofolate + 2 NADH + Ferredoxin (oxidized form 4:2) <=> 5-Methyltetrahydrofolate + 2 NAD+ + Ferredoxin (reduced form 4:2)  (cytosol)
   Genes: NQ503_RS14660 and NQ503_RS14665

Genes: NQ503_RS07620, acsV, acsC, acsD, NQ503_RS07585, cooS, NQ503_RS07575, acsB, acsE, NQ503_RS14660, NQ503_RS14665